Coenzyme F430 Biosynthesis in an organism or community that the file does not name
Subsystem of 2015_11_23_fitted_model (marichards/methanococcus), a genome-scale metabolic model of an organism or community that the file does not name. It holds 5 reactions.

- 2 H2O + 2 ATP + 2 L-Glutamine + Precorrin 2 + Ni2+ ⇌ 4 H+ + 2 Phosphate + 2 ADP + 2 L-Glutamate + coenzyme F390 precursor 1 in the cytosol. coenzyme F430 precursor synthase 1 (aminase), no gene assigned.
- 2 H+ + NADH + coenzyme F390 precursor 1 ⇌ NAD + Dihydrocorphinate[c0] in the cytosol. coenzyme F430 precursor synthase 2 (reduction), no gene assigned.
- H+ + NADH + Dihydrocorphinate[c0] ⇌ NAD + Tetrahydrocorphinate[c0] in the cytosol. coenzyme F430 precursor synthase 3 (reduction), no gene assigned.
- Tetrahydrocorphinate[c0] ⇌ 15,17-seco-F430-17-acid in the cytosol. coenzyme F430 precursor synthase 4 (cyclization), no gene assigned.
- H+ + 15,17-seco-F430-17-acid ⇌ H2O + Factor F430 in the cytosol. coenzyme F430 precursor synthase 5 (cyclization), no gene assigned.